Thermotoga maritima MSB8_GCF_000008545.1.seed (wupeng1998/PEAR): superpathway of chorismate metabolism
Organism: Thermotoga maritima MSB8
4 reactions and 3 genes.
The model file names no subsystems; reactions are grouped by the subsystem or pathway that their identifiers have in BiGG, VMH, KEGG or MetaCyc, so a group may be only a fragment of its pathway.

1. 1,4-dihydroxy-2-naphthoate octaprenyltransferase (rxn08333_c0), EC 2.5.1.74
   1-4-Dihydroxy-2-naphthoate + Farnesylfarnesylgeraniol => CO2 + PPi + 2-Demethylmenaquinol 8  (cytosol)
   Genes: WP_004081897.1

2. S-adenosylmethione:2-demthylmenaquinole methyltransferase (menaquinone 8) (rxn08130_c0), EC 2.1.1.163
   S-Adenosyl-L-methionine + 2-Demethylmenaquinol 8 <=> S-Adenosyl-homocysteine + H+ + Menaquinol 8  (cytosol)
   Genes: WP_004080956.1

3. GTP 7,8-8,9-dihydrolase (rxn00299_c0), EC 3.5.4.16
   H2O + GTP => Formate + H+ + 7,8-Dihydroneopterin 3'-triphosphate  (cytosol)
   Genes: WP_004082504.1

4. 5-demethylubiquinone-8 methyltransferase (rxn40674_c0), EC 2.1.1.64
   S-Adenosyl-L-methionine + 2-Octaprenyl-3-methyl-5-hydroxy-6-methoxy-1,4-benzoquinone => S-Adenosyl-homocysteine + H+ + Ubiquinol-8  (cytosol)